2-methylpropene degradation in an organism or community that the file does not name
Subsystem of GCA_003086385-draft (mjrimon/Sulfolobus-panGEM), a genome-scale metabolic model of an organism or community that the file does not name. It holds 19 reactions and 1 gene.

reaction | equation | compartment | EC | gene rule | PMID
rxn01451_c0: (S)-3-Hydroxybutanoyl-CoA:NAD+ oxidoreductase | NAD + (S)-3-Hydroxybutyryl-CoA ⇌ H+ + NADH + Acetoacetyl-CoA | cytosol | 1.1.1.35 | PVU68206.1 | -
rxn03239_c0: (S)-3-Hydroxyhexadecanoyl-CoA:NAD+ oxidoreductase | NAD + (S)-3-Hydroxyhexadecanoyl-CoA ⇌ H+ + NADH + 3-Oxopalmitoyl-CoA | cytosol | 1.1.1.35 | PVU68206.1 | -
rxn03242_c0: (S)-3-Hydroxydodecanoyl-CoA:NAD+ oxidoreductase | NAD + (S)-3-Hydroxydodecanoyl-CoA ⇌ H+ + NADH + 3-Oxododecanoyl-CoA | cytosol | 1.1.1.35 | PVU68206.1 | -
rxn03244_c0: (S)-Hydroxydecanoyl-CoA:NAD+ oxidoreductase | NAD + (S)-Hydroxydecanoyl-CoA ⇌ H+ + NADH + 3-Oxodecanoyl-CoA | cytosol | 1.1.1.35 | PVU68206.1 | -
rxn03246_c0: (S)-Hydroxyoctanoyl-CoA:NAD+ oxidoreductase | NAD + (S)-Hydroxyoctanoyl-CoA ⇌ H+ + NADH + 3-Oxooctanoyl-CoA | cytosol | 1.1.1.35 | PVU68206.1 | -
rxn03249_c0: (S)-Hydroxyhexanoyl-CoA:NAD+ oxidoreductase | NAD + (S)-Hydroxyhexanoyl-CoA ⇌ H+ + NADH + 3-Oxohexanoyl-CoA | cytosol | 1.1.1.35 | PVU68206.1 | -
rxn03287_c0: 3alpha,7alpha,24-trihydroxy-5beta-cholestanoyl-CoA:NAD+ oxidoreductase | NAD + 3alpha,7alpha,24-Trihydroxy-5beta-cholestanoyl-CoA ⇌ H+ + NADH + 3alpha,7alpha-Dihydroxy-5beta-24-oxocholestanoyl-CoA | cytosol | 1.1.1.35 | PVU68206.1 | -
rxn03289_c0: 3alpha,7alpha,12alpha,24-tetrahydroxy-5beta-cholestanoyl-CoA:NAD+ oxidoreductase | NAD + 3alpha,7alpha,12alpha,24-Tetrahydroxy-5beta-cholestanoyl-CoA ⇌ H+ + NADH + 3alpha,7alpha,12alpha-Trihydroxy-5beta-24-oxocholestanoyl-CoA | cytosol | 1.1.1.35 | PVU68206.1 | -
rxn15495_c0: 3alpha,7alpha,12alpha,24-tetrahydroxy-5beta-cholestanoyl-CoA:NAD+ oxidoreductase | NAD + (24R,25R)-3alpha,7alpha,12alpha,24-Tetrahydroxy-5beta-cholestan-26- oyl-CoA ⇌ H+ + NADH + 3alpha,7alpha,12alpha-Trihydroxy-5beta-24-oxocholestanoyl-CoA | cytosol | 1.1.1.35 | PVU68206.1 | -
rxn03860_c0: (3S)-3-Hydroxyacyl-CoA:NAD+ oxidoreductase | NAD + (Hydroxymethylphenyl)succinyl-CoA ⇌ H+ + NADH + Benzoylsuccinyl-CoA | cytosol | 1.1.1.35 | PVU68206.1 | -
rxn04750_c0: (S)-3-hydroxyacyl-CoA:NAD+ oxidoreductase | H+ + NADH + 3-Oxoadipyl-CoA → NAD + (3S)-3-Hydroxyadipyl-CoA | cytosol | 1.1.1.35 | PVU68206.1 | -
rxn06037_c0: (3S)-3-Hydroxyacyl-CoA:NAD+ oxidoreductase | NAD + (S)-3-Hydroxyacyl-CoA ⇌ H+ + NADH + 3-Oxoacyl-CoA | cytosol | 1.1.1.35 | PVU68206.1 | -
rxn06777_c0: (S)-3-Hydroxytetradecanoyl-CoA:NAD+ oxidoreductase | H+ + NADH + 3-Oxotetradecanoyl-CoA → NAD + (S)-3-Hydroxytetradecanoyl-CoA | cytosol | 1.1.1.35 | PVU68206.1 | -
rxn07680_c0: rxn07680 | NAD + 3-Hydroxy-OPC8-CoA ⇌ H+ + NADH + 3-Oxo-OPC8-CoA | cytosol | 1.1.1.35 | PVU68206.1 | -
rxn07684_c0: rxn07684 | NAD + 3-Hydroxy-OPC6-CoA ⇌ H+ + NADH + 3-Oxo-OPC6-CoA | cytosol | 1.1.1.35 | PVU68206.1 | -
rxn07688_c0: rxn07688 | NAD + 3-Hydroxy-OPC4-CoA ⇌ H+ + NADH + 3-Oxo-OPC4-CoA | cytosol | 1.1.1.35 | PVU68206.1 | -
rxn07883_c0: 3-hydroxy-5-methylhex-4-enoyl-CoA:NAD+ oxidoreductase | NAD + 3-Hydroxy-5-methylhex-4-enoyl-CoA ⇌ H+ + NADH + 5-Methyl-3-oxo-4-hexenoyl-CoA | cytosol | 1.1.1.35 | PVU68206.1 | -
rxn08700_c0: 3-hydroxyacyl-CoA dehydrogenase (3-oxooctadecanoyl-CoA) | NAD + (S)-3-Hydroxyoctadecanoyl-CoA → H+ + NADH + 3-Oxostearoyl-CoA | cytosol | 1.1.1.35 | PVU68206.1 | -
rxn15510_c0: 3-Hydroxy-2-methylpropanoate:NAD+ oxidoreductase | NAD + (2R)-3-hydroxy-2-methylpropanoate ⇌ H+ + NADH + (2S)-2-methyl-3-oxopropanoate | cytosol | 1.1.1.35 | PVU68206.1 | -